Reactions with no subsystem in Rhizobium leguminosarum bv. trifolii (strain WSM2304) (part 3 of 7)
Subsystem of Path2Models BMID000000140378, a genome-scale metabolic model of Rhizobium leguminosarum bv. trifolii (strain WSM2304). It holds 838 reactions and 818 genes.

- 4 H(+) + H2O + 4 porphobilinogen(1-) <-> 4 H(+) + 4 NH4(+) + hydroxymethylbilane in the intracellular. MNXR37222_i (EC 2.5.1.61), encoded by MetaCyc_GJB3_3753_MONOMER.
- H2O + uroporphyrinogen III(8-) <-> hydroxymethylbilane in the intracellular. MNXR32575_i (EC 4.2.1.75), encoded by MetaCyc_GJB3_3754_MONOMER.
- H2O + monocarboxylic acid amide <-> H(+) + NH4(+) + fatty acid anion in the intracellular. Monocarboxylic acid amide amidohydrolase (EC 3.5.1.4), encoded by MetaCyc_GJB3_5766_MONOMER or MetaCyc_GJB3_6427_MONOMER or MetaCyc_GJB3_6351_MONOMER or MetaCyc_GJB3_6412_MONOMER.
- H2O + 1,2-diacyl-sn-glycerol <-> H(+) + 2-acylglycerol + fatty acid anion in the intracellular. 1,2-Diacyl-sn-glycerol acylhydrolase (EC 3.1.1.-, 3.1.1.3), no gene assigned.
- 2-acylglycerol <-> a monoacylglycerol in the intracellular. MNXR63184_i, no gene assigned.
- H2O + N-acyl-L-aspartic acid <-> L-aspartate(1-) + fatty acid anion in the intracellular. N-Acyl-L-aspartate amidohydrolase (EC 3.5.1.15), encoded by MetaCyc_GJB3_4358_MONOMER.
- H2O + aldehyde + NADP(+) <-> 2 H(+) + NADPH + fatty acid anion in the intracellular. aldehyde:NADP+ oxidoreductase (EC 1.2.1.4, 1.2.1.5), encoded by MetaCyc_GJB3_6180_MONOMER or MetaCyc_GJB3_6377_MONOMER or MetaCyc_GJB3_6413_MONOMER or MetaCyc_GJB3_4486_MONOMER or MetaCyc_GJB3_4498_MONOMER or MetaCyc_GJB3_4523_MONOMER or MetaCyc_GJB3_4910_MONOMER or MetaCyc_GJB3_4951_MONOMER or MetaCyc_GJB3_4958_MONOMER or MetaCyc_GJB3_4970_MONOMER or MetaCyc_GJB3_5027_MONOMER or MetaCyc_GJB3_5064_MONOMER or MetaCyc_GJB3_5129_MONOMER or MetaCyc_GJB3_5346_MONOMER or MetaCyc_GJB3_5366_MONOMER or MetaCyc_GJB3_5477_MONOMER or MetaCyc_GJB3_5567_MONOMER or MetaCyc_GJB3_5572_MONOMER or MetaCyc_GJB3_5654_MONOMER or MetaCyc_GJB3_1396_MONOMER or MetaCyc_GJB3_2667_MONOMER or MetaCyc_GJB3_2946_MONOMER or MetaCyc_GJB3_3552_MONOMER or MetaCyc_GJB3_3839_MONOMER.
- H(+) + fatty acid anion + phosphate <-> acyl monophosphate + H2O in the intracellular. Acyl phosphate phosphohydrolase (EC 3.6.1.7), encoded by MetaCyc_GJB3_2042_MONOMER.
- H(+) + canavaninosuccinate + diphosphate(3-) + AMP <-> O-ureidohomoserine + ATP + L-aspartate(1-) in the intracellular. MNXR20784_i (EC 6.3.4.5), encoded by MetaCyc_GJB3_2262_MONOMER or MetaCyc_GJB3_3772_MONOMER.
- H(+) + NH4(+) <-> NH4(+) in the intracellular. MNXR24226_i, no gene assigned.
- 3 H(+) + NH4(+) + 2 reduced ferredoxin + 2-oxoglutarate <-> 2 oxidized ferredoxin + H2O + L-glutamate in the intracellular. L-glutamate:ferredoxin oxidoreductase (deaminating) (EC 1.4.7.1), encoded by MetaCyc_GJB3_5707_MONOMER or MetaCyc_GJB3_3361_MONOMER or MetaCyc_GJB3_3362_MONOMER.
- H(+) + CO(2) + reduced ferredoxin <-> oxidized ferredoxin + H2O + carbon monoxide in the intracellular. MNXR57132_i (EC 1.2.7.4), encoded by MetaCyc_GJB3_40_MONOMER.
- 2 H(+) + 2 ferrocytochrome b-561 + CO(2) <-> 2 ferricytochrome b-561 + H2O + carbon monoxide in the intracellular. MNXR61462_i (EC 1.2.2.4), encoded by MetaCyc_GJB3_40_MONOMER.
- CoA + a [methyl-Co(III) corrinoid Fe-S protein] + carbon monoxide <-> acetyl-CoA(4-) + a [Co(I) corrinoid Fe-S protein] in the intracellular. MNXR61853_i (EC 2.3.1.169), encoded by MetaCyc_GJB3_3976_MONOMER.
- 5-methyltetrahydrofolate(2-) + a [Co(I) corrinoid Fe-S protein] <-> (6S)-5,6,7,8-tetrahydrofolate + a [methyl-Co(III) corrinoid Fe-S protein] in the intracellular. MNXR20546_i (EC 2.1.1.258), no gene assigned.
- (6S)-5,6,7,8-tetrahydrofolate + N-formylmethionyl-tRNA(fMet) <-> 10-formyltetrahydrofolate(2-) + L-methionyl-tRNA(fMet) in the intracellular. MNXR62026_i (EC 2.1.2.9), encoded by MetaCyc_GJB3_58_MONOMER.
- L-phenylalanine + 10-formyltetrahydrofolate(2-) + dioxygen <-> L-tyrosine zwitterion + 10-formyltetrahydrofolate-4a-carbinolamine: C20H21N7O8 in the intracellular. RXN-13907, encoded by MetaCyc_GJB3_1422_MONOMER.
- 2-iminoacetate + C15815 + L-tyrosine zwitterion <-> 4-methyl-5-(2-phosphonatooxyethyl)thiazole(2-) in the intracellular. R07465, encoded by Rleg2_6398.
- 4-methyl-5-(2-phosphonatooxyethyl)thiazole(2-) <-> C15815 + 1-deoxy-D-xylulose 5-phosphate(2-) + L-tyrosine zwitterion in the intracellular. R07464, encoded by Rleg2_6398.
- 2-iminoacetate + 1-deoxy-D-xylulose 5-phosphate(2-) + a thiocarboxy-adenylated-[ThiS-Protein] <-> a ThiS sulfur-carrier protein + 2 H2O + (R,Z)- 2-(2-carboxy-4-methylthiazol-5(2H)-ylidene)ethyl phosphate in the intracellular. MNXR24802_i (EC 2.8.1.10), encoded by MetaCyc_GJB3_6466_MONOMER.
- diphosphate(3-) + a carboxy-adenylated-[ThiS sulfur-carrier protein] <-> a ThiS sulfur-carrier protein + ATP in the intracellular. MNXR24017_i (EC 2.7.7.73), no gene assigned.
- 2 H(+) + 2-Methyl-4-amino-5-hydroxymethylpyrimidine diphosphate + (R,Z)- 2-(2-carboxy-4-methylthiazol-5(2H)-ylidene)ethyl phosphate <-> diphosphate(3-) + CO(2) + thiamine(1+) monophosphate(2-) in the intracellular. MNXR62641_i (EC 2.5.1.3), encoded by MetaCyc_GJB3_3314_MONOMER or MetaCyc_GJB3_5843_MONOMER.
- H(+) + (3E)-5-oxopent-3-ene-1,2,5-tricarboxylate <-> CO(2) + 2-oxohept-3-enedioate in the intracellular. MNXR7076_i (EC 4.1.1.68), encoded by MetaCyc_GJB3_4510_MONOMER.
- (S)-3-methyl-2-oxovalerate + an [apo BCAA dehydrogenase E2 protein] N6-lipoyl-L-lysine <-> [lipoamide acyltransferase] N6-S-[2-methylbutanoyl]dihydrolipoyl-L-lysine + CO(2) in the intracellular. MNXR20554_i (EC 1.2.4.4), encoded by MetaCyc_GJB3_4453_MONOMER or MetaCyc_GJB3_4451_MONOMER.
- 2-methylbutanoyl-CoA + an [apo BCAA dehydrogenase E2 protein] N6-dihydrolipoyl-L-lysine <-> [lipoamide acyltransferase] N6-S-[2-methylbutanoyl]dihydrolipoyl-L-lysine + CoA in the intracellular. MNXR37192_i (EC 2.3.1.168), no gene assigned.
- H(+) + 3-methyl-2-oxobutanoate + an [apo BCAA dehydrogenase E2 protein] N6-lipoyl-L-lysine <-> an [apo BCAA dehydrogenase E2 protein] N6-S-[2-methylpropanoyl]dihydrolipoyl-L-lysine + CO(2) in the intracellular. MNXR61463_i (EC 1.2.4.4), encoded by MetaCyc_GJB3_4451_MONOMER.
- isobutyryl-CoA + an [apo BCAA dehydrogenase E2 protein] N6-dihydrolipoyl-L-lysine <-> an [apo BCAA dehydrogenase E2 protein] N6-S-[2-methylpropanoyl]dihydrolipoyl-L-lysine + CoA in the intracellular. MNXR19382_i (EC 2.3.1.168), no gene assigned.
- H(+) + 2-carboxyl-cerotoyl-CoA <-> hexacosanoyl-CoA + CO(2) in the intracellular. MNXR64061_i (EC 6.4.1.3), encoded by MetaCyc_GJB3_4443_MONOMER.
- 2 H(+) + a [2-oxoglutarate dehydrogenase E2 protein] N6-lipoyl-L-lysine + 2-oxoglutarate <-> a [2-oxoglutarate dehydrogenase E2 protein] N6-S-succinyldihydrolipoyl-L-lysine + CO(2) in the intracellular. MNXR19607_i (EC 1.2.4.2), encoded by MetaCyc_GJB3_3735_MONOMER.
- H(+) + a [2-oxoglutarate dehydrogenase E2 protein] N6-dihydrolipoyl-L-lysine + succinyl-CoA <-> CoA + a [2-oxoglutarate dehydrogenase E2 protein] N6-S-succinyldihydrolipoyl-L-lysine in the intracellular. MNXR63852_i (EC 2.3.1.61), encoded by MetaCyc_GJB3_3733_MONOMER or MetaCyc_GJB3_1632_MONOMER.
- 2 H(+) + 2-Methyl-4-amino-5-hydroxymethylpyrimidine diphosphate + 2-(2-carboxy-4-methylthiazol-5-yl)ethyl phosphate <-> diphosphate(3-) + CO(2) + thiamine(1+) monophosphate(2-) in the intracellular. MNXR62640_i (EC 2.5.1.3), encoded by MetaCyc_GJB3_3314_MONOMER or MetaCyc_GJB3_5843_MONOMER.
- 2 H(+) + urea-1-carboxylate + ADP + phosphate <-> urea + CO(2) + H2O + ATP in the intracellular. MNXR11510_i (EC 6.3.4.6), encoded by MetaCyc_GJB3_6585_MONOMER or MetaCyc_GJB3_4619_MONOMER.
- H(+) + a 2(R)-hydroperoxy fatty acid <-> CO(2) + H2O + fatty aldehyde in the intracellular. MNXR63219_i, no gene assigned.
- H2O + fatty aldehyde + NAD(+) <-> 2 H(+) + NADH(2-) + a straight chain 2,3,4-saturated fatty acid in the intracellular. MNXR64148_i (EC 1.2.1.-), no gene assigned.
- diphosphate(3-) + AMP + a straight chain 2,3,4-saturated fatty acyl CoA <-> CoA + ATP + a straight chain 2,3,4-saturated fatty acid in the intracellular. MNXR64149_i (EC 6.2.1.-), encoded by MetaCyc_GJB3_6145_MONOMER or MetaCyc_GJB3_139_MONOMER.
- NADH(2-) + H2O <-> (6S)-6beta-hydroxy-1,4,5,6-tetrahydronicotinamide adenine dinucleotide in the intracellular. MNXR22348_i, no gene assigned.
- NADH(2-) + H2O <-> (6R)-6beta-hydroxy-1,4,5,6-tetrahydronicotinamide adenine dinucleotide in the intracellular. MNXR22349_i, no gene assigned.
- H(+) + NADH(2-) + a [2-oxoglutarate dehydrogenase E2 protein] N6-lipoyl-L-lysine <-> a [2-oxoglutarate dehydrogenase E2 protein] N6-dihydrolipoyl-L-lysine + NAD(+) in the intracellular. MNXR22917_i (EC 1.8.1.4), no gene assigned.
- H(+) + NADH(2-) + a [pyruvate dehydrogenase E2 protein] N6-lipoyl-L-lysine <-> a [pyruvate dehydrogenase E2 protein] N6-dihydrolipoyl-L-lysine + NAD(+) in the intracellular. MNXR24110_i (EC 1.8.1.4), encoded by MetaCyc_GJB3_1631_MONOMER.
- CoA + a [pyruvate dehydrogenase E2 protein] N6-S-acetyldihydrolipoyl-L-lysine <-> a [pyruvate dehydrogenase E2 protein] N6-dihydrolipoyl-L-lysine + acetyl-CoA(4-) in the intracellular. MNXR24111_i (EC 2.3.1.12), encoded by MetaCyc_GJB3_1631_MONOMER.
- H2O + 3-[(3aS,4S,5R,7aS)-5-hydroxy-7a-methyl-1-oxo-octahydro-1H-inden-4-yl]-3-oxopropanoyl-CoA <-> H(+) + 3-[(3aS,4S,5R,7aS)-5-hydroxy-7a-methyl-1-oxo-octahydro-1H-indene-4-carboxylate + acetyl-CoA(4-) in the intracellular. MNXR22346_i (EC 3.1.2.-), no gene assigned.
- CoA + 3-oxo-5,6-dehydrosuberyl-CoA <-> acetyl-CoA(4-) + 2,3-dehydroadipyl-CoA in the intracellular. MNXR63950_i (EC 2.3.1.16, 2.3.1.n11), encoded by MetaCyc_GJB3_5950_MONOMER.
- H2O + 2,3-dehydroadipyl-CoA <-> 3-hydroxyadipyl-CoA in the intracellular. MNXR63951_i (EC 4.2.1.17), encoded by MetaCyc_GJB3_6149_MONOMER or MetaCyc_GJB3_6151_MONOMER or MetaCyc_GJB3_6196_MONOMER or MetaCyc_GJB3_6390_MONOMER or MetaCyc_GJB3_6403_MONOMER or MetaCyc_GJB3_563_MONOMER or MetaCyc_GJB3_1250_MONOMER or MetaCyc_GJB3_1395_MONOMER or MetaCyc_GJB3_4435_MONOMER.
- 3 H(+) + acetyl-CoA(4-) + 3-hydroxyadipyl-CoA <-> CoA + 2-[(1R,6S)-1,6-dihydroxycyclohexa-2,4-dien-1-yl]acetyl-coA + 2 H2O in the intracellular. MNXR55229_i, encoded by MetaCyc_GJB3_6149_MONOMER or MetaCyc_GJB3_6151_MONOMER or MetaCyc_GJB3_6196_MONOMER or MetaCyc_GJB3_6390_MONOMER or MetaCyc_GJB3_6403_MONOMER or MetaCyc_GJB3_1395_MONOMER.
- CoA + 3-oxoadipyl-CoA(5-) <-> acetyl-CoA(4-) + succinyl-CoA in the intracellular. MNXR63213_i (EC 2.3.1.174), encoded by MetaCyc_GJB3_5950_MONOMER.
- H(+) + CoA + N(2)-(3-carboxylatopropionyl)-L-arginine(1-) <-> L-argininium(1+) + succinyl-CoA in the intracellular. MNXR61879_i (EC 2.3.1.109), no gene assigned.
- (R)-methylmalonyl-CoA <-> succinyl-CoA in the intracellular. MNXR62033_i (EC 5.4.99.2), encoded by MetaCyc_GJB3_6579_MONOMER or MetaCyc_GJB3_6203_MONOMER.
- H(+) + NADPH + succinyl-CoA <-> CoA + 4-oxobutanoate + NADP(+) in the intracellular. MNXR63636_i (EC 1.2.1.76), encoded by MetaCyc_GJB3_4087_MONOMER.
- 2 H(+) + riboflavin + NADPH <-> H(+) + reduced riboflavin + NADP(+) in the intracellular. reduced-riboflavin:NADP+ oxidoreductase (EC 1.5.1.30, 1.5.1.41), encoded by MetaCyc_GJB3_6574_MONOMER or MetaCyc_GJB3_6177_MONOMER or MetaCyc_GJB3_5791_MONOMER or MetaCyc_GJB3_5520_MONOMER or MetaCyc_GJB3_5636_MONOMER or MetaCyc_GJB3_2250_MONOMER or MetaCyc_GJB3_3893_MONOMER.
- H(+) + β-ketovaleryl-CoA + NADPH <-> (R)-3-hydroxyvaleryl-CoA + NADP(+) in the intracellular. MNXR62624_i (EC 1.1.1.36), encoded by MetaCyc_GJB3_3876_MONOMER.
- H(+) + 3-oxo-fatty acyl-CoA(4-) + NADPH <-> NADP(+) + a (3R)-3-hydroxyacyl-CoA in the intracellular. MNXR62894_i (EC 1.1.1.36), encoded by MetaCyc_GJB3_3876_MONOMER.
- a cis-2-enoyl-CoA + H2O <-> a (3R)-3-hydroxyacyl-CoA in the intracellular. MNXR22956_i (EC 4.2.1.17), encoded by MetaCyc_GJB3_6149_MONOMER or MetaCyc_GJB3_6151_MONOMER or MetaCyc_GJB3_6196_MONOMER or MetaCyc_GJB3_6390_MONOMER or MetaCyc_GJB3_6403_MONOMER or MetaCyc_GJB3_563_MONOMER or MetaCyc_GJB3_1250_MONOMER or MetaCyc_GJB3_1395_MONOMER or MetaCyc_GJB3_4435_MONOMER.
- H2O + a trans-2-enoyl-CoA <-> a (3R)-3-hydroxyacyl-CoA in the intracellular. MNXR22911_i (EC 4.2.1.119), encoded by MetaCyc_GJB3_6149_MONOMER or MetaCyc_GJB3_6151_MONOMER or MetaCyc_GJB3_6196_MONOMER or MetaCyc_GJB3_6390_MONOMER or MetaCyc_GJB3_6403_MONOMER or MetaCyc_GJB3_563_MONOMER or MetaCyc_GJB3_1250_MONOMER or MetaCyc_GJB3_1395_MONOMER or MetaCyc_GJB3_4435_MONOMER.
- a (1'-hydroxy-3',5'-dioxo-2'-(3''-oxobutanoyl)cyclohexyl)-3,5-dioxohexanethioate-[PKS-acp] + NADPH <-> a (1',5'-dihydroxy-3'-oxo-2'-(3''-oxobutanoyl)cyclohexyl)-3,5-dioxohexanethioate-[PKS-acp] + NADP(+) in the intracellular. MNXR24381_i (EC 1.3.1.-), encoded by MetaCyc_GJB3_5725_MONOMER or MetaCyc_GJB3_105_MONOMER or MetaCyc_GJB3_467_MONOMER or MetaCyc_GJB3_1014_MONOMER or MetaCyc_GJB3_1065_MONOMER or MetaCyc_GJB3_1265_MONOMER or MetaCyc_GJB3_1647_MONOMER or MetaCyc_GJB3_2078_MONOMER or MetaCyc_GJB3_2122_MONOMER or MetaCyc_GJB3_2518_MONOMER or MetaCyc_GJB3_2564_MONOMER or MetaCyc_GJB3_2583_MONOMER or MetaCyc_GJB3_2746_MONOMER or MetaCyc_GJB3_3596_MONOMER or MetaCyc_GJB3_4339_MONOMER or MetaCyc_GJB3_4344_MONOMER.
- H(+) + NADPH + 5-dehydro-D-gluconate <-> D-gluconate + NADP(+) in the intracellular. D-Gluconate:NADP+ 5-oxidoreductase (EC 1.1.1.69), encoded by MetaCyc_GJB3_4577_MONOMER or MetaCyc_GJB3_2167_MONOMER.
- glycolaldehyde + H(+) + NADPH <-> ethylene glycol + NADP(+) in the intracellular. RXN-14023, encoded by MetaCyc_GJB3_6180_MONOMER or MetaCyc_GJB3_6377_MONOMER or MetaCyc_GJB3_6413_MONOMER or MetaCyc_GJB3_4486_MONOMER or MetaCyc_GJB3_4498_MONOMER or MetaCyc_GJB3_4523_MONOMER or MetaCyc_GJB3_4910_MONOMER or MetaCyc_GJB3_4951_MONOMER or MetaCyc_GJB3_4958_MONOMER or MetaCyc_GJB3_4970_MONOMER or MetaCyc_GJB3_5027_MONOMER or MetaCyc_GJB3_5064_MONOMER or MetaCyc_GJB3_5129_MONOMER or MetaCyc_GJB3_5346_MONOMER or MetaCyc_GJB3_5366_MONOMER or MetaCyc_GJB3_5477_MONOMER or MetaCyc_GJB3_5567_MONOMER or MetaCyc_GJB3_5572_MONOMER or MetaCyc_GJB3_5654_MONOMER or MetaCyc_GJB3_1396_MONOMER or MetaCyc_GJB3_2667_MONOMER or MetaCyc_GJB3_2946_MONOMER or MetaCyc_GJB3_3552_MONOMER or MetaCyc_GJB3_3839_MONOMER.
- H(+) + H(+) + apo-4'-lycopenoate + NADPH <-> apo-4'-lycopenal + H2O + NADP(+) in the intracellular. MNXR62516_i (EC 1.2.1.-), encoded by MetaCyc_GJB3_6180_MONOMER or MetaCyc_GJB3_6377_MONOMER or MetaCyc_GJB3_6413_MONOMER or MetaCyc_GJB3_4486_MONOMER or MetaCyc_GJB3_4498_MONOMER or MetaCyc_GJB3_4523_MONOMER or MetaCyc_GJB3_4910_MONOMER or MetaCyc_GJB3_4951_MONOMER or MetaCyc_GJB3_4958_MONOMER or MetaCyc_GJB3_4970_MONOMER or MetaCyc_GJB3_5027_MONOMER or MetaCyc_GJB3_5064_MONOMER or MetaCyc_GJB3_5129_MONOMER or MetaCyc_GJB3_5346_MONOMER or MetaCyc_GJB3_5366_MONOMER or MetaCyc_GJB3_5477_MONOMER or MetaCyc_GJB3_5567_MONOMER or MetaCyc_GJB3_5572_MONOMER or MetaCyc_GJB3_5654_MONOMER or MetaCyc_GJB3_1396_MONOMER or MetaCyc_GJB3_2667_MONOMER or MetaCyc_GJB3_2946_MONOMER or MetaCyc_GJB3_3552_MONOMER or MetaCyc_GJB3_3839_MONOMER.
- H(+) + (S)-2-hydroxy-2-ethyl-3-oxobutanoate + NADPH <-> (2R,3R)-2,3-dihydroxy-3-methylpentanoate + NADP(+) in the intracellular. MNXR3146_i (EC 1.1.1.86), encoded by MetaCyc_GJB3_2526_MONOMER.
- (4S)-4-hydroxy-2,3,4,5-tetrahydro-(2S)-dipicolinate + NADPH + H(+) <-> (S)-2,3,4,5-tetrahydrodipicolinate(2-) + NADP(+) + H2O in the intracellular. RXN-14014, encoded by MetaCyc_GJB3_2275_MONOMER or MetaCyc_GJB3_4191_MONOMER.
- H(+) + NADPH + S-formylglutathionate(1-) <-> S-(hydroxymethyl)glutathione(1-) + NADP(+) in the intracellular. S-(hydroxymethyl)glutathione:NADP+ oxidoreductase (EC 1.1.1.284), encoded by MetaCyc_GJB3_4985_MONOMER or MetaCyc_GJB3_5024_MONOMER or MetaCyc_GJB3_1906_MONOMER.
- H(+) + 3alpha,12alpha-dihydroxy-7-oxo-5beta-cholanate + NADPH <-> 7-epicholate + NADP(+) in the intracellular. MNXR9994_i (EC 1.1.1.201), no gene assigned.
- H(+) + 3alpha,7alpha-dihydroxy-12-oxo-5beta-cholanate + NADPH <-> 3alpha,7alpha,12beta-trihydroxy-5beta-cholanate + NADP(+) in the intracellular. 12beta-hydroxysteroid:NADP+ 12-oxidoreductase (EC 1.1.1.238), no gene assigned.
- 1-pyrroline-3-hydroxy-5-carboxylate + NADP(+) + 2 H2O <-> NADPH + H(+) + 4-hydroxy-L-glutamate: C5H8NO5 in the intracellular. RXN-14050, encoded by MetaCyc_GJB3_5362_MONOMER.
- H(+) + NADPH + precorrin-6A <-> NADP(+) + precorrin-6B in the intracellular. MNXR32099_i (EC 1.3.1.54), encoded by MetaCyc_GJB3_6090_MONOMER.
- H(+) + oxalatosuccinate(3-) + NADPH <-> D-threo-isocitrate(3-) + NADP(+) in the intracellular. MNXR5632_i (EC 1.1.1.-, 1.1.1.42), encoded by MetaCyc_GJB3_1984_MONOMER.
- H2O + cis-aconitate(3-) <-> D-threo-isocitrate(3-) in the intracellular. MNXR444_i (EC 4.2.1.3), encoded by MetaCyc_GJB3_3792_MONOMER.
- citrate <-> D-threo-isocitrate(3-) in the intracellular. RXN-14047, encoded by MetaCyc_GJB3_3792_MONOMER.
- D-threo-isocitrate(3-) + NADP(+) <-> CO(2) + 2-oxoglutarate + NADPH in the intracellular. MNXR3069_i (EC 1.1.1.42), encoded by MetaCyc_GJB3_1984_MONOMER.
- 2 H(+) + 2-oxoglutarate + dioxygen <-> 3 CO(2) + H2O + ethene in the intracellular. 2-oxoglutarate:oxygen oxidoreductase (decarboxylating, ethylene-forming) (EC 1.13.12.19), no gene assigned.
- H(+) + a reduced hydrogenase 3 + CO(2) <-> an oxidized hydrogenase 3 + formate in the intracellular. MNXR22038_i, encoded by MetaCyc_GJB3_3690_MONOMER or MetaCyc_GJB3_3692_MONOMER.
- 2 H(+) + a reduced hydrogenase 3 <-> an oxidized hydrogenase 3 + H2 in the intracellular. MNXR62576_i, no gene assigned.
- 8 H(+) + a reduced nitrogenase + dinitrogen <-> an oxidized nitrogenase + 2 NH4(+) + H2 in the intracellular. MNXR62035_i, encoded by MetaCyc_GJB3_5080_MONOMER.
- an oxidized nitrogenase + a reduced nitrogenase-reductase + 16 ATP <-> an oxidized nitrogenase-reductase + a reduced nitrogenase + 16 ADP + 16 phosphate in the intracellular. MNXR20351_i, encoded by MetaCyc_GJB3_5080_MONOMER.
- an oxidized nitrogenase-reductase + 8 reduced ferredoxin <-> a reduced nitrogenase-reductase + 8 oxidized ferredoxin in the intracellular. MNXR61945_i, encoded by MetaCyc_GJB3_5080_MONOMER.
- CO(2) + 2 reduced ferredoxin + succinyl-CoA <-> CoA + 2 oxidized ferredoxin + 2-oxoglutarate in the intracellular. MNXR61480_i (EC 1.2.7.3), no gene assigned.
- H(+) + N(omega)-hydroxyarginine + CO(2) + succinate(2-) <-> 2-oxoglutarate + dioxygen + L-argininium(1+) in the intracellular. MNXR9564_i (EC 1.14.11.34), no gene assigned.
- CO(2) + succinate(2-) + 2-hydroxyphytanoyl-CoA(4-) <-> 2-oxoglutarate + dioxygen + phytanoyl-CoA(4-) in the intracellular. phytanoyl-CoA, 2-oxoglutarate:oxygen oxidoreductase (2-hydroxylating) (EC 1.14.11.18), encoded by MetaCyc_GJB3_2386_MONOMER or MetaCyc_GJB3_3530_MONOMER.
- CO(2) + succinate(2-) + a 2-hydroxy-3-methyl-branched 2,3,4-saturated fatty acyl-CoA <-> 2-oxoglutarate + dioxygen + a 3-methyl-branched 2,3,4-saturated fatty acyl-CoA in the intracellular. MNXR64142_i (EC 1.14.11.-), encoded by MetaCyc_GJB3_2386_MONOMER or MetaCyc_GJB3_3530_MONOMER.
- diphosphate(3-) + AMP + a 3-methyl-branched 2,3,4-saturated fatty acyl-CoA <-> CoA + ATP + a 3-methyl-branched 2,3,4-saturated fatty acid in the intracellular. MNXR64141_i (EC 6.2.1.-), encoded by MetaCyc_GJB3_6145_MONOMER or MetaCyc_GJB3_139_MONOMER.
- H(+) + 2-oxoglutarate + an aminated amine donor <-> L-glutamate + a deaminated amine donor in the intracellular. MNXR62712_i (EC 2.6.1.-), no gene assigned.
- 2 H(+) + diphosphate(3-) + AMP + glutamyl-queuosine at position 34 of a tRNAAsp <-> ATP + L-glutamate + queuosine at position 34 of a tRNAAsp in the intracellular. MNXR63924_i (EC 2.4.1.-), encoded by MetaCyc_GJB3_3608_MONOMER.
- ATP + an N10-formyl-tetrahydrofolate + L-glutamate <-> ADP + an N10-formyl-tetrahydrofolate + phosphate in the intracellular. MNXR37110_i (EC 6.3.2.17), encoded by MetaCyc_GJB3_4013_MONOMER.
- 5,10-methenyl-tetrahydropteroyl-[γ-Glu](n) + H2O <-> an N10-formyl-tetrahydrofolate in the intracellular. MNXR22733_i (EC 3.5.4.9), encoded by MetaCyc_GJB3_358_MONOMER or MetaCyc_GJB3_1654_MONOMER or MetaCyc_GJB3_5710_MONOMER.
- ADP + an N10-formyl-tetrahydrofolate + phosphate <-> a tetrahydrofolate-glutamate + ATP + formate in the intracellular. MNXR22734_i (EC 6.3.4.3), encoded by MetaCyc_GJB3_2851_MONOMER.
- H2O + formyl-L-methionyl peptide <-> H(+) + formate + methionyl peptide in the intracellular. Formyl-L-methionyl peptide amidohydrolase (EC 3.5.1.88), encoded by MetaCyc_GJB3_1897_MONOMER or MetaCyc_GJB3_55_MONOMER.
- 2 H(+) + H2O + dioxygen + 4-Imidazolone-5-propanoate <-> NH4(+) + formate + 4-oxoglutaramate in the intracellular. MNXR63351_i, no gene assigned.
- H2O + formyl-isoglutamine <-> formate + L-isoglutamine in the intracellular. MNXR22864_i, no gene assigned.
- H2O + GTP <-> H(+) + formate + 7,8-dihydroneopterin 3'-triphosphate(4-) in the intracellular. GTP 7,8-8,9-dihydrolase (EC 3.5.4.16), encoded by MetaCyc_GJB3_1879_MONOMER.
- H(+) + N(2)-formyl-N(1)-(5-phospho-D-ribosyl)glycinamide(2-) + ADP + phosphate <-> ATP + formate + N(1)-(5-phospho-D-ribosyl)glycinamide(1-) in the intracellular. glycinamide ribonucleotide transformylase (EC 2.1.2.-), encoded by MetaCyc_GJB3_1104_MONOMER.
- H2O + dioxygen + an alkylamine <-> H(+) + NH4(+) + hydrogen peroxide + aldehyde in the intracellular. RCH2NH2:oxygen oxidoreductase(deaminating)(flavin-containing) (EC 1.4.3.10, 1.4.3.12, 1.4.3.21, 1.4.3.22, 1.4.3.4, 1.4.3.5, 1.4.3.8), encoded by MetaCyc_GJB3_5726_MONOMER or MetaCyc_GJB3_1462_MONOMER or MetaCyc_GJB3_1809_MONOMER.
- 7 H(+) + nitrite + 6 a reduced c-type cytochrome <-> NH4(+) + 2 H2O + 6 ferricytochrome c in the intracellular. MNXR61471_i (EC 1.7.2.2), no gene assigned.
- 2 H2O + 2 ferricytochrome c <-> 2 a reduced c-type cytochrome + hydrogen peroxide in the intracellular. MNXR61915_i (EC 1.11.1.5), encoded by MetaCyc_GJB3_5955_MONOMER or MetaCyc_GJB3_4751_MONOMER.
- 2 H(+) + 2 a reduced c-type cytochrome + pyruvate <-> 2 ferricytochrome c + (R)-lactate in the intracellular. MNXR61920_i (EC 1.1.2.4), encoded by MetaCyc_GJB3_457_MONOMER or MetaCyc_GJB3_2582_MONOMER.
- (S)-lactate + 2 ferricytochrome c <-> 2 a reduced c-type cytochrome + pyruvate in the intracellular. MNXR61999_i (EC 1.1.2.3), encoded by MetaCyc_GJB3_6453_MONOMER or MetaCyc_GJB3_4924_MONOMER or MetaCyc_GJB3_5479_MONOMER.
- 2 H2O + 4 ferricytochrome c <-> 4 a reduced c-type cytochrome + dioxygen in the intracellular. MNXR61914_i (EC 1.9.3.1), encoded by MetaCyc_GJB3_5983_MONOMER or MetaCyc_GJB3_5082_MONOMER or MetaCyc_GJB3_5083_MONOMER or MetaCyc_GJB3_5085_MONOMER or MetaCyc_GJB3_5309_MONOMER or MetaCyc_GJB3_5311_MONOMER or MetaCyc_GJB3_2296_MONOMER or MetaCyc_GJB3_2297_MONOMER or MetaCyc_GJB3_2299_MONOMER or MetaCyc_GJB3_3415_MONOMER or MetaCyc_GJB3_609_MONOMER or MetaCyc_GJB3_610_MONOMER or MetaCyc_GJB3_614_MONOMER or MetaCyc_GJB3_2298_MONOMER or MetaCyc_GJB3_5310_MONOMER or MetaCyc_GJB3_6053_MONOMER.
- H2O + 2 ferricytochrome c + hydroxylamine <-> 5 H(+) + nitrite + 2 a reduced c-type cytochrome in the intracellular. MNXR61976_i (EC 1.7.2.-), no gene assigned.
- a reduced c-type cytochrome + an oxidized cytochrome c554 <-> a reduced cytochrome c554 + ferricytochrome c in the intracellular. MNXR63084_i, no gene assigned.
- nitrite + ferricytochrome <-> nitrate + ferrocytochrome in the intracellular. MNXR62049_i (EC 1.9.6.1), encoded by MetaCyc_GJB3_2974_MONOMER or MetaCyc_GJB3_2975_MONOMER or MetaCyc_GJB3_2978_MONOMER.
- 2 H(+) + nitrite + H2O + a menaquinone <-> 2 H(+) + nitrate + a menaquinol in the intracellular. MNXR52426_i (EC 1.7.5.1), encoded by MetaCyc_GJB3_2974_MONOMER or MetaCyc_GJB3_2975_MONOMER or MetaCyc_GJB3_2978_MONOMER.
- a menaquinol + oxaloacetate <-> a menaquinone + (S)-malate in the intracellular. MNXR52452_i (EC 1.1.5.4), no gene assigned.
- succinate(2-) + a menaquinone <-> a menaquinol + fumarate(2-) in the intracellular. MNXR52112_i (EC 1.3.5.4), encoded by MetaCyc_GJB3_1404_MONOMER.
- protoporphyrinogen(2-) + 3 a menaquinone <-> 3 a menaquinol + Protoporphyrin in the intracellular. MNXR63934_i (EC 1.3.5.3), no gene assigned.
- L-canavanine + fumarate(2-) <-> canavaninosuccinate in the intracellular. MNXR22505_i (EC 4.3.2.1), encoded by MetaCyc_GJB3_3618_MONOMER.
- a quinone + (S)-malate <-> a quinol + oxaloacetate in the intracellular. MNXR37177_i (EC 1.1.5.4), encoded by MetaCyc_GJB3_6453_MONOMER or MetaCyc_GJB3_4924_MONOMER or MetaCyc_GJB3_5479_MONOMER or MetaCyc_GJB3_3739_MONOMER.
- H(+) + a quinone + NADPH <-> a quinol + NADP(+) in the intracellular. NADPH:quinone oxidoreductase (EC 1.6.5.10, 1.6.5.2), encoded by MetaCyc_GJB3_791_MONOMER or MetaCyc_GJB3_1446_MONOMER or MetaCyc_GJB3_1701_MONOMER.
- a quinone + shikimate <-> a quinol + 3-Dehydroshikimate in the intracellular. MNXR64180_i (EC 1.1.5.8), encoded by MetaCyc_GJB3_6012_MONOMER or MetaCyc_GJB3_3182_MONOMER.
- a quinone + (-)-quinate <-> a quinol + (-)-3-dehydroquinate in the intracellular. quinate:quinone 3-oxidoreductase (EC 1.1.5.8), encoded by MetaCyc_GJB3_3182_MONOMER.
- H(+) + plastoquinone-9 + NADPH <-> plastoquinol-9 + NADP(+) in the intracellular. MNXR62581_i (EC 1.6.5.2), encoded by MetaCyc_GJB3_791_MONOMER.
- H(+) + a trans-Δ3-cis-Δ5-dodecenoyl-[acp] + NADPH <-> a cis-Δ5-dodecenoyl-[acp] + NADP(+) in the intracellular. MNXR24132_i (EC 1.3.1.10), no gene assigned.
- a 3-oxo-cis-Δ7-tetradecenoyl-[acp] + CO(2) + holo-[acyl-carrier protein] <-> a cis-Δ5-dodecenoyl-[acp] + a malonyl-[acp] in the intracellular. MNXR37315_i (EC 2.3.1.41), encoded by MetaCyc_GJB3_5099_MONOMER or MetaCyc_GJB3_1208_MONOMER.
- a 3-oxo-glutaryl-[acp] methyl ester + CoA + CO(2) <-> a malonyl-[acp] + malonyl-CoA methyl ester in the intracellular. MNXR62388_i (EC 2.3.1.180), no gene assigned.
- CO(2) + a 3-oxo-myristoyl-[acp] + holo-[acyl-carrier protein] <-> a dodecanoyl-[acp] + a malonyl-[acp] in the intracellular. MNXR37884_i (EC 2.3.1.41), encoded by MetaCyc_GJB3_1208_MONOMER.
- CO(2) + a 3-oxo-octanoyl-[acp] + holo-[acyl-carrier protein] <-> a malonyl-[acp] + a hexanoyl-[acp] in the intracellular. MNXR37881_i (EC 2.3.1.41), encoded by MetaCyc_GJB3_1208_MONOMER.
- CoA + CO(2) + a 3-oxo-behenoyl-[acp] <-> icosanoyl-CoA(4-) + a malonyl-[acp] in the intracellular. MNXR24531_i (EC 2.3.1.41), encoded by MetaCyc_GJB3_5099_MONOMER or MetaCyc_GJB3_404_MONOMER or MetaCyc_GJB3_4120_MONOMER or MetaCyc_GJB3_1208_MONOMER.
- CO(2) + a 3-oxo-decanoyl-[acp] + holo-[acyl-carrier protein] <-> an octanoyl-[acp] + a malonyl-[acp] in the intracellular. MNXR37882_i (EC 2.3.1.41), encoded by MetaCyc_GJB3_1208_MONOMER.
- H(+) + NADH(2-) + a trans oct-2-enoyl-[acp] <-> an octanoyl-[acp] + NAD(+) in the intracellular. MNXR23950_i (EC 1.3.1.9), no gene assigned.
- H(+) + an octanoyl-[acp] + malonyl-CoA <-> CoA + CO(2) + a 3-oxo-decanoyl-[acp] in the intracellular. MNXR63794_i (EC 2.3.1.41), encoded by MetaCyc_GJB3_5099_MONOMER or MetaCyc_GJB3_1208_MONOMER.
- H(+) + NADPH + a 3-oxo-decanoyl-[acp] <-> NADP(+) + an (R)-3-hydroxydecanoyl-[acp] in the intracellular. MNXR23871_i (EC 1.1.1.100), no gene assigned.
- H2O + a trans-Δ2-decenoyl-[acp] <-> an (R)-3-hydroxydecanoyl-[acp] in the intracellular. MNXR20342_i (EC 4.2.1.59), encoded by MetaCyc_GJB3_2147_MONOMER.
- 2-dehydro-L-idonate + NADPH + H(+) <-> L-idonate + NADP(+) in the intracellular. RXN0-7021, encoded by MetaCyc_GJB3_4153_MONOMER.
- H(+) + NADPH + 5-dehydro-D-gluconate <-> L-idonate + NADP(+) in the intracellular. MNXR6719_i (EC 1.1.1.128, 1.1.1.264), encoded by MetaCyc_GJB3_4575_MONOMER.
- 2,5-didehydro-D-gluconate + NADPH + H(+) <-> 2-dehydro-L-idonate + NADP(+) in the intracellular. RXN0-7020, encoded by MetaCyc_GJB3_3815_MONOMER.
- H(+) + NADPH + 2,5-didehydro-D-gluconate <-> NADP(+) + 5-dehydro-D-gluconate in the intracellular. 5-dehydro-D-gluconate:NADP+ 2-oxidoreductase (EC 1.1.1.-, 1.1.1.215), encoded by MetaCyc_GJB3_4153_MONOMER.
- H(+) + a 3-oxo-stearoyl-[acp] + NADPH <-> a (R)-3-hydroxystearoyl-[acp] + NADP(+) in the intracellular. MNXR23932_i (EC 1.1.1.100), no gene assigned.
- a trans-octadec-2-enoyl-[acp] + H2O <-> a (R)-3-hydroxystearoyl-[acp] in the intracellular. MNXR23933_i (EC 4.2.1.59), no gene assigned.
- H(+) + NADPH + a 3-oxo-palmitoyl-[acp] <-> an (R)-3-hydroxypalmitoyl-[acp] + NADP(+) in the intracellular. MNXR23882_i (EC 1.1.1.100), no gene assigned.
- H2O + a trans hexadecenoyl-[acp] <-> an (R)-3-hydroxypalmitoyl-[acp] in the intracellular. MNXR20008_i (EC 4.2.1.59), no gene assigned.
- H(+) + NADPH + a 3-oxo-myristoyl-[acp] <-> NADP(+) + an (3R)-3-hydroxymyristoyl-[acp] in the intracellular. MNXR23878_i (EC 1.1.1.100), no gene assigned.
- H2O + a trans tetradec-2-enoyl-[acp] <-> an (3R)-3-hydroxymyristoyl-[acp] in the intracellular. MNXR23879_i (EC 4.2.1.59), encoded by MetaCyc_GJB3_1619_MONOMER.
- H(+) + UDP-2,3-bis(3-hydroxytetradecanoyl)-D-glucosamine(2-) + holo-[acyl-carrier protein] <-> UDP-3-O-[(3R)-3-hydroxytetradecanoyl]-D-glucosamine(1-) + an (3R)-3-hydroxymyristoyl-[acp] in the intracellular. MNXR38093_i (EC 2.3.1.191), encoded by MetaCyc_GJB3_1618_MONOMER.
- H(+) + NADPH + a 3-oxo-dodecanoyl-[acp] <-> a (R)-3-hydroxydodecanoyl-[acp] + NADP(+) in the intracellular. MNXR23874_i (EC 1.1.1.100), no gene assigned.